Gut microbiome atlas model msp_0227: Fatty acid biosynthesis
Organism: [Eubacterium] sp. 36 13 & CAG:86 & RUG185 (metagenomic species pangenome msp_0227)
41 reactions.
The model file names no subsystems; reactions are grouped by the subsystem or pathway that their identifiers have in BiGG, VMH, KEGG or MetaCyc, so a group may be only a fragment of its pathway.

1. Acetyl-CoA:carbon-dioxide ligase (ADP-forming), EC 6.4.1.2
   ATP + Acetyl-CoA + H2CO3 <=> ADP + Phosphate + H+ + Malonyl-CoA  (cytosol)

2. malonyl-ACP:[acyl-carrier-protein] transferase, EC 2.3.1.0, 2.3.1.39, 2.3.1.85, 2.3.1.86
   Malonyl-CoA + ACP <=> CoA + Malonyl-acyl-carrierprotein-  (cytosol)

3. Octanoyl-[acyl-carrier protein]:malonyl-[acyl-carrier-protein], EC 2.3.1.41, 2.3.1.85, 2.3.1.86, 2.3.1.179, 2.3.1.180
   H+ + Octanoyl-ACP + Malonyl-acyl-carrierprotein- => CO2 + 3-oxodecanoyl-acp + ACP  (cytosol)

4. (3R)-3-Hydroxydecanoyl-[acyl-carrier-protein]:NADP+ oxidoreductase, EC 1.1.1.100, 2.3.1.85, 2.3.1.86
   NADPH + H+ + 3-oxodecanoyl-acp => NADP + (R)-3-Hydroxydecanoyl-[acyl-carrier protein]  (cytosol)

5. (3R)-3-Hydroxybutanoyl-[acyl-carrier-protein] hydro-lyase, EC 2.3.1.85, 2.3.1.86, 4.2.1.58, 4.2.1.60, 4.2.1.61
   (R)-3-Hydroxydecanoyl-[acyl-carrier protein] <=> H2O + (2E)-Decenoyl-[acp]  (cytosol)

6. Decanoyl-[acyl-carrier protein]:malonyl-CoA, EC 1.3.1.9, 2.3.1.86
   NADH + H+ + (2E)-Decenoyl-[acp] => NAD + Decanoyl-ACP  (cytosol)

7. Decanoyl-[acyl-carrier protein]:malonyl-[acyl-carrier-protein], EC 2.3.1.41, 2.3.1.85, 2.3.1.86, 2.3.1.179, 2.3.1.180
   H+ + Decanoyl-ACP + Malonyl-acyl-carrierprotein- => CO2 + 3-oxododecanoyl-acp + ACP  (cytosol)

8. (3R)-3-Hydroxydodecanoyl-[acyl-carrier-protein]:NADP+ oxidoreductase, EC 1.1.1.100, 2.3.1.85, 2.3.1.86
   NADPH + H+ + 3-oxododecanoyl-acp => NADP + D-3-Hydroxydodecanoyl-[acp]  (cytosol)

9. (3R)-3-Hydroxybutanoyl-[acyl-carrier-protein] hydro-lyase, EC 2.3.1.85, 2.3.1.86, 4.2.1.58, 4.2.1.60, 4.2.1.61
   D-3-Hydroxydodecanoyl-[acp] <=> H2O + (2E)-Dodecenoyl-[acp]  (cytosol)

10. Dodecanoyl-[acyl-carrier protein]:malonyl-CoA, EC 1.3.1.9, 2.3.1.86
   NADH + H+ + (2E)-Dodecenoyl-[acp] => NAD + Dodecanoyl-ACP  (cytosol)

11. dodecanoyl-[acyl-carrier-protein]:malonyl-[acyl-carrier-protein], EC 2.3.1.41, 2.3.1.85, 2.3.1.86, 2.3.1.179, 2.3.1.180
   H+ + Dodecanoyl-ACP + Malonyl-acyl-carrierprotein- => CO2 + 3-oxotetradecanoyl-acp + ACP  (cytosol)

12. (3R)-3-Hydroxytetradecanoyl-[acyl-carrier-protein]:NADP+, EC 1.1.1.100, 2.3.1.85, 2.3.1.86
   NADPH + H+ + 3-oxotetradecanoyl-acp => NADP + HMA  (cytosol)

13. (3R)-3-Hydroxypalmitoyl-[acyl-carrier-protein] hydro-lyase, EC 2.3.1.85, 2.3.1.86, 4.2.1.61
   HMA <=> H2O + (2E)-Tetradecenoyl-[acp]  (cytosol)

14. Tetradecanoyl-[acyl-carrier protein]:malonyl-CoA, EC 1.3.1.9, 2.3.1.86
   NADH + H+ + (2E)-Tetradecenoyl-[acp] => NAD + Myristoyl-ACP  (cytosol)

15. Tetradecanoyl-[acyl-carrier protein]:malonyl-[acyl-carrier-protein], EC 2.3.1.41, 2.3.1.85, 2.3.1.86, 2.3.1.179, 2.3.1.180
   H+ + Myristoyl-ACP + Malonyl-acyl-carrierprotein- => CO2 + 3-oxohexadecanoyl-acp + ACP  (cytosol)

16. (3R)-3-Hydroxypalmitoyl-[acyl-carrier-protein]:NADP+ oxidoreductase, EC 1.1.1.100, 2.3.1.85, 2.3.1.86
   NADPH + H+ + 3-oxohexadecanoyl-acp => NADP + R-3-hydroxypalmitoyl-acyl-carrierprotein-  (cytosol)

17. (3R)-3-Hydroxypalmitoyl-[acyl-carrier-protein] hydro-lyase, EC 2.3.1.85, 2.3.1.86, 4.2.1.61
   R-3-hydroxypalmitoyl-acyl-carrierprotein- <=> H2O + (2E)-Hexadecenoyl-[acp]  (cytosol)

18. Hexadecanoyl-[acyl-carrier protein]:malonyl-CoA, EC 1.3.1.9, 2.3.1.86
   NADH + H+ + (2E)-Hexadecenoyl-[acp] => NAD + hexadecanoyl-acp  (cytosol)

19. Oleoyl-[acyl-carrier-protein] hydrolase, EC 2.3.1.85, 3.1.2.14
   H2O + hexadecanoyl-acp => H+ + Palmitate + ACP  (cytosol)

20. Palmitate:CoA ligase (AMP-forming), EC 6.2.1.3
   ATP + CoA + H+ + Palmitate => PPi + AMP + Palmitoyl-CoA  (cytosol)

21. fatty-acyl-ACP hydrolase, EC 3.1.2.14
   H2O + Myristoyl-ACP => H+ + Myristic acid + ACP  (cytosol)

22. Dodecanoyl-[acyl-carrier-protein] hydrolase, EC 3.1.2.21, 3.1.2.14
   H2O + Dodecanoyl-ACP => H+ + ddca + ACP  (cytosol)

23. fatty-acyl-ACP hydrolase, EC 3.1.2.14, 3.1.2.-
   H2O + Decanoyl-ACP => H+ + Decanoate + ACP  (cytosol)

24. butyryl-[acyl-carrier protein]:malonyl-[acyl-carrier-protein], EC 2.3.1.41, 2.3.1.85, 2.3.1.86, 2.3.1.179, 2.3.1.180
   H+ + Butyryl-ACP + Malonyl-acyl-carrierprotein- => CO2 + 3-Oxohexanoyl-[acp] + ACP  (cytosol)

25. (3R)-3-Hydroxyhexanoyl-[acyl-carrier-protein]:NADP+ oxidoreductase, EC 1.1.1.100, 2.3.1.85, 2.3.1.86
   NADPH + H+ + 3-Oxohexanoyl-[acp] => NADP + D-3-Hydroxyhexanoyl-[acp]  (cytosol)

26. (3R)-3-Hydroxybutanoyl-[acyl-carrier-protein] hydro-lyase, EC 2.3.1.85, 2.3.1.86, 4.2.1.58
   D-3-Hydroxyhexanoyl-[acp] <=> H2O + (2E)-Hexenoyl-[acp]  (cytosol)

27. Hexanoyl-[acyl-carrier protein]:malonyl-CoA, EC 1.3.1.9, 2.3.1.86
   NADH + H+ + (2E)-Hexenoyl-[acp] => NAD + Hexanoyl-ACP  (cytosol)

28. hexanoyl-[acyl-carrier protein]:malonyl-[acyl-carrier-protein], EC 2.3.1.41, 2.3.1.85, 2.3.1.86, 2.3.1.179, 2.3.1.180
   H+ + Hexanoyl-ACP + Malonyl-acyl-carrierprotein- => CO2 + 3-oxooctanoyl-acp + ACP  (cytosol)

29. (3R)-3-Hydroxyoctanoyl-[acyl-carrier-protein]:NADP+ oxidoreductase, EC 1.1.1.100, 2.3.1.85, 2.3.1.86
   NADPH + H+ + 3-oxooctanoyl-acp => NADP + (R)-3-Hydroxyoctanoyl-[acyl-carrier protein]  (cytosol)

30. (3R)-3-Hydroxybutanoyl-[acyl-carrier-protein] hydro-lyase, EC 2.3.1.85, 2.3.1.86, 4.2.1.58, 4.2.1.59, 4.2.1.61
   (R)-3-Hydroxyoctanoyl-[acyl-carrier protein] <=> H2O + (2E)-Octenoyl-[acp]  (cytosol)

31. Octanoyl-[acyl-carrier protein]:malonyl-CoA, EC 1.3.1.9, 2.3.1.86
   NADH + H+ + (2E)-Octenoyl-[acp] => NAD + Octanoyl-ACP  (cytosol)

32. fatty-acyl-ACP hydrolase, EC 3.1.2.14, 3.1.2.-
   H2O + Octanoyl-ACP => H+ + octanoate + ACP  (cytosol)

33. Acyl-[acyl-carrier-protein]:malonyl-[acyl-carrier-protein], EC 2.3.1.41, 2.3.1.85, 2.3.1.86, 2.3.1.179, 2.3.1.180
   H+ + Malonyl-acyl-carrierprotein- + Acetyl-ACP => CO2 + Acetoacetyl-ACP + ACP  (cytosol)

34. (3R)-3-Hydroxybutanoyl-[acyl-carrier protein]:NADP+ oxidoreductase, EC 1.1.1.100, 2.3.1.85, 2.3.1.86
   NADP + (R)-3-Hydroxybutanoyl-[acyl-carrier protein] <=> NADPH + H+ + Acetoacetyl-ACP  (cytosol)

35. (3R)-3-Hydroxybutanoyl-[acyl-carrier-protein] hydro-lyase, EC 4.2.1.58
   (R)-3-Hydroxybutanoyl-[acyl-carrier protein] <=> H2O + But-2-enoyl-[acyl-carrier protein]  (cytosol)

36. Butyryl-[acyl-carrier protein]:malonyl-CoA, EC 1.3.1.9, 2.3.1.86
   NADH + H+ + But-2-enoyl-[acyl-carrier protein] => NAD + Butyryl-ACP  (cytosol)

37. Oleoyl-[acyl-carrier-protein] hydrolase, EC 3.1.2.14
   H2O + Octadecenoyl-ACP => H+ + Oleate + ACP  (cytosol)

38. 3oxoacyl-acp reductase (c18:0), EC 1.1.1.100
   NADPH + H+ + 3-Oxostearoyl-[acp] => NADP + 3-Hydroxystearoyl-[acp]  (cytosol)

39. 3hydroxyacyl-acp dehydratase (c18:0), EC 4.2.1.-
   H2O + (2E)-Octadecenoyl-[acp] => 3-Hydroxystearoyl-[acp]  (cytosol)

40. rxn07579, EC 1.3.1.-
   NADH + H+ + (2E)-Octadecenoyl-[acp] => NAD + Stearoyl-[acyl-carrier protein]  (cytosol)

41. fatty-acyl-ACP hydrolase, EC 3.1.2.14
   H2O + Octadecanoyl-ACP => H+ + ocdca + ACP  (cytosol)